One subsystem of AUG25_reduced_model_CF_WT_P4_Bio142 (LewisLabUCSD/iCHO3K), a genome-scale metabolic model of an organism or community that the file does not name: 5 reactions and 9 genes.

1. beta-glucuronidase, lysosomal
   h2o + hyaluronan → d-glucuronate + hyaluronan degradation product 1  (lysosome)
   Genes: Gusb or Hyal3

2. beta-N-acetylhexosaminidase, lysosomal
   h2o + hyaluronan degradation product 1 → n-acetyl-d-glucosamine + hyaluronan biosynthesis, precursor 1  (lysosome)
   Genes: Hexa or (Hexa and LOC100756663 and LOC100756951 and LOC100766960)

3. beta-glucuronidase, lysosomal
   2 h2o + hyaluronan biosynthesis, precursor 1 → n-acetyl-d-glucosamine + d-glucuronate  (lysosome)
   Genes: Gusb

4. hyaluronan synthase
   udp-d-glucuronate [cytosol] + udp-n-acetyl-d-glucosamine [cytosol] → 2 proton [cytosol] + 2 udp c9h11n2o12p2 [cytosol] + hyaluronan biosynthesis, precursor 1 [extracellular space]
   Genes: Has2 or Has3 or LOC113833756

5. hyaluronan synthase
   udp-d-glucuronate [cytosol] + udp-n-acetyl-d-glucosamine [cytosol] + hyaluronan biosynthesis, precursor 1 [extracellular space] → 2 proton [cytosol] + 2 udp c9h11n2o12p2 [cytosol] + hyaluronan [extracellular space]
   Genes: Has2 or Has3 or LOC113833756

Genes: Gusb, Hyal3, Has2, Has3, LOC113833756, Hexa, LOC100756663, LOC100756951, LOC100766960

Subsystem: HYALURONAN METABOLISM